Exchange and demand reactions in Hominimerdicola alba
Subsystem of . (ModelSEED/MicrobiomeNotebooks), a genome-scale metabolic model of Hominimerdicola alba. It holds 109 reactions.

Boundary reactions, extracellular, both ways: D-Mannose; Phosphate; Formate; Gly-Cys; H2; Riboflavin; Fe-enterochlin; Mg; Ala-His; D-Lactate; Amylotriose; XAN; Cu2+; Taurine; MTTL; L-Methionine S-oxide; Sulfate; Ethanol; L-Leucine; BIOT; O2; Ala-Ala; met-L-ala-L; L-Lysine; Uracil; D-Glucose; Melibiose; Spermidine; Gly-Met; GLUM; L-Alanine; Gly-Tyr; ala-L-asp-L; Sulfoacetate; L-Arginine; Fe2+; fe3; gly-asn-L; Maltose; Ala-Gln; Pyruvate; D-Alanine; Gly-Leu; L-alanylglycine; (R)-1,2-Propanediol; Pb; Nicotinamide ribonucleotide; Cd2+; butanesulfonate; gly-asp-L; L-Isoleucine; Sucrose; Enterobactin; Zn2+; Salicin; n-Butanol; N-Acetyl-D-glucosamine; hexanesulfonate; Hg2+; L-Valine; methanesulfonate; gly-pro-L; Acetate; CO2; H2S; Ornithine; ala-L-Thr-L; Gly-Phe; Nitrate; L-Cysteate; Ni2+; Oxalate; Putrescine; Isethionate; Dulcose; H+; Cys-Gly; Ursin; Methanol; D-Methionine; L-Arabinose; H2S2O3; D-Fructose; ala-L-glu-L; Na+; Acetaldehyde; Ala-Leu; N2; MOPS; TRHL; gly-glu-L; H2O; Sulfite; L-Proline; ethanesulfonate; NH3; D-Mannitol; chromate; L-Methionine; Maltohexaose; Gly-Gln; Tetrathionate; L-methionine R-oxide; Co2+.

Boundary reactions, cytosol, leaves the system: p-Cresol; S-Adenosyl-4-methylthio-2-oxobutanoate; 5'-Deoxyadenosine; Biomass; glycogen(n-1).